One subsystem of imm904_new (hongzhonglu/Unified_Yeast_GEMs_Database), a genome-scale metabolic model of Saccharomyces cerevisiae S288C: 26 reactions and 10 genes.
The model file names no subsystems; reactions are grouped by the subsystem or pathway that their identifiers have in BiGG, VMH, KEGG or MetaCyc, so a group may be only a fragment of its pathway.

1. L arginine transport in via proton antiport vacuolar
   L Arginine [cytosol] + H [vacuole] -> L Arginine [vacuole] + H [cytosol]
   Genes: VBA2 [YBR293W]

2. L aspartate transport out via proton symport vacuolar
   L Aspartate [vacuole] + H [vacuole] -> L Aspartate [cytosol] + H [cytosol]
   Genes: AVT6 [YER119C]

3. CO2 vacuolar transport
   CO2 [cytosol] <-> CO2 [vacuole]

4. Glycogen vacuolar transport via autophagy
   glycogen [cytosol] -> glycogen [vacuole]

5. glucose transport vacuolar
   D Glucose [cytosol] <-> D Glucose [vacuole]

6. L glutamate transport out via proton symport vacuolar
   L Glutamate [vacuole] + H [vacuole] -> L Glutamate [cytosol] + H [cytosol]
   Genes: AVT6 [YER119C]

7. Reduced glutathione via ABC system vacuolar
   ATP [vacuole] + Reduced glutathione [cytosol] + H2O [vacuole] -> ADP [vacuole] + Reduced glutathione [vacuole] + H [vacuole] + Phosphate [vacuole]
   Genes: YCF1 [YDR135C]

8. H2O transport vacuolar
   H2O [cytosol] <-> H2O [vacuole]

9. L histidine transport in via proton antiport vacuolar
   H [vacuole] + L Histidine [cytosol] -> H [cytosol] + L Histidine [vacuole]
   Genes: VBA2 [YBR293W] or VBA1 [YMR088C] or VBA3 [YCL069W]

10. L cystine transport via proton symport vacuolar
   L Cystine [vacuole] + H [vacuole] -> L Cystine [cytosol] + H [cytosol]
   Genes: ERS1 [YCR075C]

11. L lysine transport in via proton antiport vacuolar
   H [vacuole] + L Lysine [cytosol] -> H [cytosol] + L Lysine [vacuole]
   Genes: VBA2 [YBR293W] or VBA3 [YCL069W] or VBA1 [YMR088C]

12. phosphatidylethanolamine vacuolar transport yeast specific
   phosphatidylethanolamine yeast specific [cytosol] <-> phosphatidylethanolamine yeast specific [vacuole]

13. phosphate vacuolar transport via proton symport
   H [cytosol] + Phosphate [cytosol] <-> H [vacuole] + Phosphate [vacuole]

14. phosphatidylserine vacuolar transport yeast specific
   phosphatidylserine yeast specific [cytosol] <-> phosphatidylserine yeast specific [vacuole]

15. Taurcholate via ABC system vacuolar
   ATP [vacuole] + H2O [vacuole] + taurocholic acid [cytosol] -> ADP [vacuole] + H [vacuole] + Phosphate [vacuole] + taurocholic acid [vacuole]
   Genes: YBT1 [YLL048C]

16. trehalose vacuolar transport via proton symport
   H [cytosol] + Trehalose [cytosol] <-> H [vacuole] + Trehalose [vacuole]

17. L asparagine transport in via proton antiport vacuolar
   L Asparagine [cytosol] + H [vacuole] -> L Asparagine [vacuole] + H [cytosol]
   Genes: AVT1 [YJR001W]

18. L asparagine transport out via proton symport vacuolar
   L Asparagine [vacuole] + H [vacuole] -> L Asparagine [cytosol] + H [cytosol]
   Genes: AVT3 [YKL146W] or AVT4 [YNL101W]

19. L glutamine transport in via proton antiport vacuolar
   L Glutamine [cytosol] + H [vacuole] -> L Glutamine [vacuole] + H [cytosol]
   Genes: AVT1 [YJR001W]

20. L glutamine transport out via proton symport vacuolar
   L Glutamine [vacuole] + H [vacuole] -> L Glutamine [cytosol] + H [cytosol]
   Genes: AVT3 [YKL146W] or AVT4 [YNL101W]

21. L isoleucine transport in via proton antiport vacuolar
   H [vacuole] + L Isoleucine [cytosol] -> H [cytosol] + L Isoleucine [vacuole]
   Genes: AVT1 [YJR001W]

22. L isoleucine transport out via proton symport vacuolar
   H [vacuole] + L Isoleucine [vacuole] -> H [cytosol] + L Isoleucine [cytosol]
   Genes: AVT3 [YKL146W] or AVT4 [YNL101W]

23. L leucine transport in via proton antiport vacuolar
   H [vacuole] + L Leucine [cytosol] -> H [cytosol] + L Leucine [vacuole]
   Genes: AVT1 [YJR001W]

24. L leucine transport out via proton symport vacuolar
   H [vacuole] + L Leucine [vacuole] -> H [cytosol] + L Leucine [cytosol]
   Genes: AVT4 [YNL101W] or AVT3 [YKL146W]

25. L tyrosine transport in via proton antiport vacuolar
   H [vacuole] + L Tyrosine [cytosol] -> H [cytosol] + L Tyrosine [vacuole]
   Genes: VBA2 [YBR293W] or AVT1 [YJR001W]

26. L tyrosine transport out via proton symport vacuolar
   H [vacuole] + L Tyrosine [vacuole] -> H [cytosol] + L Tyrosine [cytosol]
   Genes: AVT3 [YKL146W] or AVT4 [YNL101W]

Genes: VBA2, AVT1, AVT3, AVT4, AVT6, YCF1, VBA1, VBA3, ERS1, YBT1

Subsystem: Transport, Vacuolar